One subsystem of KBase model GCF_000012005.1, a genome-scale metabolic model of Shigella dysenteriae Sd197: 10 reactions and 8 genes.
The model file names no subsystems; reactions are grouped by the subsystem or pathway that their identifiers have in BiGG, VMH, KEGG or MetaCyc, so a group may be only a fragment of its pathway.

reaction | equation | compartment | EC | gene rule | PMID
UDPglucose 4-epimerase | UDP-glucose <-> UDP-galactose | cytosol | 5.1.3.2 | SDY_0706 | -
UTP:alpha-D-galactose-1-phosphate uridylyltransferase | UTP + D-Galactose 1-phosphate <-> PPi + UDP-galactose | cytosol | 2.7.7.10 | SDY_0705 | -
Galactitol-1-phosphate:NAD oxidoreductase | NAD + Galactitol 1-phosphate <-> NADH + H+ + D-Tagatose 6-phosphate | cytosol | 1.1.1.-, 1.1.1.251 | SDY_2263 | -
ATP:D-tagatose-6-phosphate 1-phosphotransferase | ATP + D-Tagatose 6-phosphate <-> ADP + H+ + D-Tagatose 1,6-biphosphate | cytosol | 2.7.1.11, 2.7.1.144, 2.7.1.56 | SDY_2316 or SDY_3831 | -
a-galactosidase (stachyose) | H2O + Stachyose -> Galactose + Melitose | cytosol | 3.2.1.22 | SDY_4092 | -
melibiose galactohydrolase | H2O + Melibiose <-> D-Glucose + Galactose | cytosol | 3.2.1.22 | SDY_4092 | -
ATP:D-galactose 1-phosphotransferase | ATP + Galactose <-> ADP + H+ + D-Galactose 1-phosphate | cytosol | 2.7.1.6 | SDY_0704 | -
Raffinose galactohydrolase | H2O + Melitose -> Sucrose + Galactose | cytosol | 3.2.1.22 | SDY_4092 | -
Raffinose fructohydrolase | H2O + Melitose -> D-Fructose + Melibiose | cytosol | 3.2.1.26 | SDY_2558 | -
rxn03838 | H2O + Manninotriose -> Galactose + Melibiose | cytosol | 3.2.1.22 | SDY_4092 | -

Genes: SDY_2316, SDY_3831, SDY_0706, SDY_4092, SDY_2263, SDY_0705, SDY_2558, SDY_0704

Subsystem: Galactose metabolism